One subsystem of AGORA2 Streptococcus mutans 11A1, a genome-scale metabolic model of Streptococcus mutans 11A1, version 2.01: 15 reactions and 12 genes.

reaction | equation | compartment | EC | gene rule | PMID
S-Adenosyl-L-methionine:zymosterol C-methyltransferase | S-Adenosyl-L-methionine + zymosterol <=> S-Adenosyl-L-homocysteine + Fecosterol + H+ | cytosol | - | WP_002274174.1 or SMU3_RS07905 | -
S-Adenosyl-L-methionine: Cycloartenol Methyltransferase | S-Adenosyl-L-methionine + Cycloartenol <=> 24-Methylenecycloartanol + S-Adenosyl-L-homocysteine + H+ | cytosol | - | WP_002274174.1 or SMU3_RS07905 | -
hydroxycinnamoyl-CoA:anthocyanidin 3,5-diglucoside 5-O-glucoside-6-O-hydroxycinnamoyltransferase | Caffeoyl-CoA + Pelargonidin 3,5-di-beta-D-glucoside <=> CoA + H+ + Pelargonidin 3-glucoside 5-caffeoylglucoside | cytosol | - | SMU3_RS05285 | -
hydroxycinnamoyl-CoA:anthocyanidin 3,5-diglucoside 5-O-glucoside-6-O-hydroxycinnamoyltransferase | Caffeoyl-CoA + Delphinidin 3,5-diglucoside <=> CoA + Delphinidin 3-glucoside 5-caffoyl-glucoside + H+ | cytosol | - | SMU3_RS05285 | -
hydroxycinnamoyl-CoA:anthocyanidin 3,5-diglucoside 5-O-glucoside-6-O-hydroxycinnamoyltransferase | 4-coumaroyl-CoA(4-) + Pelargonidin 3,5-di-beta-D-glucoside <=> Pelargonidin 3-O-beta-D-glucoside 5-O-(6-coumaroyl-beta-D-glucoside) + CoA | cytosol | - | SMU3_RS05285 | -
hydroxycinnamoyl-CoA:anthocyanidin 3,5-diglucoside 5-O-glucoside-6-O-hydroxycinnamoyltransferase | 4-coumaroyl-CoA(4-) + Delphinidin 3,5-diglucoside <=> Delphinidin 3-O-beta-D-glucoside 5-O-(6-coumaroyl-beta-D-glucoside) + CoA | cytosol | - | SMU3_RS05285 | -
hydroxycinnamoyl-CoA:anthocyanidin 3,5-diglucoside 5-O-glucoside-6-O-hydroxycinnamoyltransferase | Caffeoyl-CoA + Cyanin <=> Cyanidin 3-glucoside 5-caffeoylglucoside + CoA + H+ | cytosol | - | SMU3_RS05285 | -
hydroxycinnamoyl-CoA:anthocyanidin 3,5-diglucoside 5-O-glucoside-6-O-hydroxycinnamoyltransferase | 4-coumaroyl-CoA(4-) + Cyanin <=> Cyanidin 3-O-beta-D-glucoside 5-O-(6-coumaroyl-beta-D-glucoside) + CoA | cytosol | - | SMU3_RS05285 | -
(R)-mandelate:NAD+ 2-oxidoreductase | NAD+ + (R)-Mandelate <=> Benzoylformate + H+ + NADH | cytosol | - | SMU3_RS07710 or I6L88_RS04405 [WP_002263802.1] | -
(R)-(+)-Citronellal:NAD+ Oxidoreductase | H2O + NAD+ + (R)-(+)-Citronellal <=> Citronellate + 2 H+ + NADH | cytosol | - | I6L88_RS04405 [WP_002263802.1] or SMU3_RS07710 | -
(S)-(-)-Citronellal:NAD+ Oxidoreductase | H2O + NAD+ + (S)-3,7-Dimethyloct-6-enal <=> Citronellate + 2 H+ + NADH | cytosol | - | SMU3_RS07710 or I6L88_RS04405 [WP_002263802.1] | -
thiomorpholine-3-carboxylate:NADP+ 5,6-oxidoreductase | NADP+ + Thiomorpholine 3-carboxylate <=> 3,4-Dehydrothiomorpholine-3-carboxylate + H+ + NADPH | cytosol | - | I6L88_RS03970 [WP_002264275.1] or I6L88_RS09460 [WP_002263481.1] or I6L88_RS03975 [WP_002262251.1] | -
thiomorpholine-3-carboxylate:NAD+ 5,6-oxidoreductase | NAD+ + Thiomorpholine 3-carboxylate <=> 3,4-Dehydrothiomorpholine-3-carboxylate + H+ + NADH | cytosol | - | I6L88_RS03975 [WP_002262251.1] or I6L88_RS09460 [WP_002263481.1] or I6L88_RS03970 [WP_002264275.1] | -
violaxanthin-neoxanthin isomerase (epoxide-opening) | Violaxanthin <=> Neoxanthin | cytosol | - | WP_002263410.1 or I6L88_RS03910 [WP_002262236.1] or I6L88_RS05645 [WP_002263325.1] or SMU3_RS01110 | -
violaxanthin-neoxanthin isomerase (epoxide-opening) | 9-cis-Neoxanthin <=> 9-cis-Violaxanthin | cytosol | - | SMU3_RS01110 or I6L88_RS05645 [WP_002263325.1] or I6L88_RS03910 [WP_002262236.1] or WP_002263410.1 | -

Genes: WP_002274174.1, SMU3_RS07905, SMU3_RS05285, SMU3_RS07710, I6L88_RS04405, I6L88_RS03970, I6L88_RS09460, I6L88_RS03975, WP_002263410.1, I6L88_RS03910, I6L88_RS05645, SMU3_RS01110

Subsystem: Flavonoid, isoflavonoid, and polyphenol metabolism